AGORA2 Staphylococcus aureus A5937: Tryptophan metabolism
Organism: Staphylococcus aureus A5937
9 reactions and 14 genes.

1. Acetyl Coenzyme A C-Acetyltransferase, EC 2.3.1.9
   2 Acetyl-CoA <-> Acetoacetyl-CoA + Coenzyme A  (cytosol)
   Genes: (SAFG_RS15195 or SAFG_RS18725 or SAFG_RS19335) or (SAFG_RS19335 or SAFG_RS15195)

2. anthranilate synthase, EC 4.1.3.27
   chorismate + L-glutamine -> anthranilate + L-glutamate + proton + Pyruvate  (cytosol)
   Genes: 553565.3.1426_2.peg or 553565.3.1427_1.peg

3. anthranilate phosphoribosyltransferase, EC 2.4.2.18
   anthranilate + 5-Phospho-alpha-D-ribose 1-diphosphate -> Diphosphate + N-(5-Phospho-D-ribosyl)anthranilate  (cytosol)
   Genes: 553565.3.1425_5.peg

4. phosphoribosylanthranilate isomerase, EC 5.3.1.24
   N-(5-Phospho-D-ribosyl)anthranilate <-> 1-(2-Carboxyphenylamino)-1-deoxy-D-ribulose 5-phosphate  (cytosol)
   Genes: 553565.3.1423_6.peg

5. indole-3-glycerol-phosphate synthase, EC 4.1.1.48
   1-(2-Carboxyphenylamino)-1-deoxy-D-ribulose 5-phosphate + proton -> C-(3-Indolyl)-glycerol 3-phosphate + Carbon dioxide + Water  (cytosol)
   Genes: 553565.3.1424_9.peg

6. tryptophan synthase (indoleglycerol phosphate), EC 4.2.1.20
   C-(3-Indolyl)-glycerol 3-phosphate + L-serine -> Glyceraldehyde 3-phosphate + Water + L-tryptophan  (cytosol)
   Genes: 553565.3.1421_10.peg or 553565.3.1422_11.peg

7. (1S,2R)-1-C-(indol-3-yl)glycerol 3-phosphate, EC 4.2.1.20
   C-(3-Indolyl)-glycerol 3-phosphate <-> Glyceraldehyde 3-phosphate + Indole  (cytosol)
   Genes: SAFG_RS13255 and SAFG_RS13260

8. tryptophan synthase (indole), EC 4.2.1.122, 4.2.1.20
   Indole + L-serine -> Water + L-tryptophan  (cytosol)
   Genes: SAFG_RS13255 and SAFG_RS13260

9. anthranilate synthase 2, EC 4.1.3.27
   chorismate + Ammonium -> anthranilate + Water + proton + Pyruvate  (cytosol)
   Genes: SAFG_RS13285 and SAFG_RS13280